Pathway: Lysine degradation - Psychrobacter sp. P11G5
KEGG pathway psyg00310
Organism: Psychrobacter sp. P11G5 (Prokaryotes > Bacteria > other Gammaproteobacteria > Psychrobacter)
Derived from the reference map by orthology, which does not show that the pathway is active here.
Class: Metabolism > Amino acid metabolism

Reactions:
* 5-Aminopentanoate <=> 5-Oxopentanoate. 5-Aminopentanoate + 2-Oxoglutarate <=> 5-Oxopentanoate + L-Glutamate (R02274, EC 2.6.1.48). Catalysed by 4-aminobutyrate aminotransferase / (S)-3-amino-2-methylpropionate transaminase / 5-aminovalerate transaminase: AK825_04365.
* 5-Oxopentanoate <=> Glutarate. 5-Oxopentanoate + NAD+ + H2O <=> Glutarate + NADH + H+ (R02401, EC 1.2.1.20). Catalysed by succinate-semialdehyde dehydrogenase / glutarate-semialdehyde dehydrogenase: gabD (AK825_04360), AK825_04375, AK825_09890.
* (S)-2-Hydroxyglutarate => 2-Oxoglutarate. (S)-2-Hydroxyglutarate + Quinone <=> 2-Oxoglutarate + Hydroquinone (R12217, EC 1.1.5.13). Catalysed by (S)-2-hydroxyglutarate dehydrogenase: AK825_09625.
* Glutaryl-CoA => Crotonoyl-CoA. Glutaryl-CoA + Electron-transferring flavoprotein <=> Crotonoyl-CoA + Reduced electron-transferring flavoprotein + CO2 (R02488, EC 1.3.8.6). Catalysed by glutaryl-CoA dehydrogenase: AK825_04345.
* Crotonoyl-CoA => (S)-3-Hydroxybutanoyl-CoA. (S)-3-Hydroxybutanoyl-CoA <=> Crotonoyl-CoA + H2O (R03026, EC 4.2.1.17). Catalysed by enoyl-CoA hydratase: AK825_06885; 3-hydroxyacyl-CoA dehydrogenase / enoyl-CoA hydratase / 3-hydroxybutyryl-CoA epimerase: AK825_06825; 3-hydroxyacyl-CoA dehydrogenase / enoyl-CoA hydratase / 3-hydroxybutyryl-CoA epimerase / enoyl-CoA isomerase: fadB (AK825_12655).
* (S)-3-Hydroxybutanoyl-CoA <=> Acetoacetyl-CoA. (S)-3-Hydroxybutanoyl-CoA + NAD+ <=> Acetoacetyl-CoA + NADH + H+ (R01975, EC 1.1.1.35). Catalysed by 3-hydroxyacyl-CoA dehydrogenase / enoyl-CoA hydratase / 3-hydroxybutyryl-CoA epimerase: AK825_06825; 3-hydroxyacyl-CoA dehydrogenase / enoyl-CoA hydratase / 3-hydroxybutyryl-CoA epimerase / enoyl-CoA isomerase: fadB.
* Acetoacetyl-CoA => Acetyl-CoA. 2 Acetyl-CoA <=> CoA + Acetoacetyl-CoA (R00238, EC 2.3.1.9). Catalysed by acetyl-CoA C-acetyltransferase: AK825_01640, AK825_06820, AK825_08085.
* L-Lysine <=> D-Lysine (R00460, EC 5.1.1.10). Catalysed by amino-acid racemase: AK825_00110.
* D-Lysine <=> 6-Amino-2-oxohexanoate (R13034). Catalysed by D-lysine oxidase: AK825_04845.
* L-Pipecolate => (S)-2,3,4,5-Tetrahydropyridine-2-carboxylate. (S)-2,3,4,5-Tetrahydropyridine-2-carboxylate <=> L-Pipecolate (R08414). Catalysed by L-pipecolate oxidase: AK825_05180.
* L-2-Aminoadipate 6-semialdehyde <=> L-2-Aminoadipate (R13037). Catalysed by L-aminoadipate-semialdehyde dehydrogenase: AK825_05170.
* 2-Oxoadipate => (R)-2-Hydroxyglutarate. 2-Oxoadipate + Oxygen <=> (R)-2-Hydroxyglutarate + CO2 (R13011, EC 1.13.11.93). Catalysed by 2-oxoadipate dioxygenase/decarboxylase: AK825_05165.
* [Dihydrolipoyllysine-residue succinyltransferase] S-glutaryldihydrolipoyllysine => Glutaryl-CoA. Glutaryl-CoA + Enzyme N6-(dihydrolipoyl)lysine <=> CoA + [Dihydrolipoyllysine-residue succinyltransferase] S-glutaryldihydrolipoyllysine (R02571, EC 2.3.1.61). Catalysed by 2-oxoglutarate dehydrogenase E2 component (dihydrolipoamide succinyltransferase): AK825_00610.
* Enzyme N6-(dihydrolipoyl)lysine => Enzyme N6-(lipoyl)lysine. Enzyme N6-(dihydrolipoyl)lysine + NAD+ <=> Enzyme N6-(lipoyl)lysine + NADH + H+ (R07618, EC 1.8.1.4). Catalysed by dihydrolipoyl dehydrogenase: AK825_00615, AK825_09440.
* 4-Trimethylammoniobutanal => 4-Trimethylammoniobutanoate. 4-Trimethylammoniobutanal + NAD+ + H2O <=> 4-Trimethylammoniobutanoate + NADH + H+ (R03283, EC 1.2.1.3). Catalysed by aldehyde dehydrogenase (NAD+): AK825_05750, AK825_07095.
